Shewanella_baltica_S5_bc05_testmultiplegenomes (TheMEMOLab/SalmonMicrobialGenomeAtlas_SMGA): Starch and sucrose metabolism
Organism: Shewanella baltica
15 reactions and 9 genes.

- 2-Deoxy-D-glucose 6-phosphate + Water <=> 2-deoxy-D-glucose + proton + hydrogenphosphate in the cytosol. 2-Deoxy-D-glucose 6-phosphate phosphohydrolase (EC 3.1.3.68), encoded by Shewanella_baltica_S5_bc05__testmultiplegenomes.RAST.CDS.431.
- Water + UDPglucose => D-Glucose 1-phosphate + 2 proton + UMP in the cytosol. UDPglucose Pyrophosphohydrolase (EC 3.6.1.45, 3.6.1.8, 3.6.1.9), encoded by Shewanella_baltica_S5_bc05__testmultiplegenomes.RAST.CDS.2690.
- maltopentaose + hydrogenphosphate <=> D-Glucose 1-phosphate + Maltotetraose in the cytosol. Maltodextrin phosphorylase (maltopentaose) (EC 2.4.1.1), encoded by Shewanella_baltica_S5_bc05__testmultiplegenomes.RAST.CDS.3195.
- Maltohexaose + hydrogenphosphate <=> D-Glucose 1-phosphate + maltopentaose in the cytosol. Maltodextrin phosphorylase (maltohexaose) (EC 2.4.1.1), encoded by Shewanella_baltica_S5_bc05__testmultiplegenomes.RAST.CDS.3195.
- Maltose + maltopentaose => D-glucose + Maltohexaose in the cytosol. Amylomaltase (maltopentaose) (EC 2.4.1.25), encoded by Shewanella_baltica_S5_bc05__testmultiplegenomes.RAST.CDS.3198.
- Maltose + hydrogenphosphate <=> beta D-Glucose 1-phosphate + D-glucose in the cytosol. Maltose phosphorylase, encoded by Shewanella_baltica_S5_bc05__testmultiplegenomes.RAST.CDS.3195.
- Maltose + Maltohexaose => D-glucose + maltoheptaose in the cytosol. Amylomaltase (maltohexaose) (EC 2.4.1.25), encoded by Shewanella_baltica_S5_bc05__testmultiplegenomes.RAST.CDS.3198.
- Water + Maltohexaose => D-glucose + maltopentaose in the cytosol. Maltodextrin glucosidase (maltohexaose) (EC 3.2.1.20), encoded by Shewanella_baltica_S5_bc05__testmultiplegenomes.RAST.CDS.2241 or Shewanella_baltica_S5_bc05__testmultiplegenomes.RAST.CDS.2100.
- Water + maltopentaose => D-glucose + Maltotetraose in the cytosol. Maltodextrin glucosidase (maltopentaose) (EC 3.2.1.20, 3.2.1.74), encoded by Shewanella_baltica_S5_bc05__testmultiplegenomes.RAST.CDS.2100 or Shewanella_baltica_S5_bc05__testmultiplegenomes.RAST.CDS.2241.
- Maltose + Maltotetraose => D-glucose + maltopentaose in the cytosol. Amylomaltase (maltotetraose) (EC 2.4.1.25), encoded by Shewanella_baltica_S5_bc05__testmultiplegenomes.RAST.CDS.3198.
- Maltotetraose + hydrogenphosphate => D-Glucose 1-phosphate + maltotriose in the cytosol. maltodextrin phosphorylase, encoded by Shewanella_baltica_S5_bc05__testmultiplegenomes.RAST.CDS.3195.
- Maltose + maltotriose => D-glucose + Maltotetraose in the cytosol. Amylomaltase (maltotriose) (EC 2.4.1.25), encoded by Shewanella_baltica_S5_bc05__testmultiplegenomes.RAST.CDS.3198.
- Water + maltotriose => D-glucose + Maltose in the cytosol. Maltodextrin Glucosidase (Maltotriose) (EC 3.2.1.20), encoded by Shewanella_baltica_S5_bc05__testmultiplegenomes.RAST.CDS.2100 or Shewanella_baltica_S5_bc05__testmultiplegenomes.RAST.CDS.2241.
- Water + Maltose => 2 D-glucose in the cytosol. Alpha-Glucosidase (EC 3.2.1.20), encoded by (Shewanella_baltica_S5_bc05__testmultiplegenomes.RAST.CDS.2100 or Shewanella_baltica_S5_bc05__testmultiplegenomes.RAST.CDS.2241) or Shewanella_baltica_S5_bc05__testmultiplegenomes.RAST.CDS.2412.
- Acetyl-CoA + Maltose <=> Acetyl-maltose + Coenzyme A in the cytosol. maltose O-acetyltransferase (EC 2.3.1.79), encoded by Shewanella_baltica_S5_bc05__testmultiplegenomes.RAST.CDS.747 or Shewanella_baltica_S5_bc05__testmultiplegenomes.RAST.CDS.2722.